One subsystem of KBase model GCF_001941945.1, a genome-scale metabolic model of Roseomonas gilardii: 48 reactions and 131 genes.
The model file names no subsystems; reactions are grouped by the subsystem or pathway that their identifiers have in BiGG, VMH, KEGG or MetaCyc, so a group may be only a fragment of its pathway.

reaction | equation | compartment | EC | gene rule | PMID
D-xylose transport via ABC system | H2O [cytosol] + ATP [cytosol] + Xylose [extracellular space] -> ADP [cytosol] + Phosphate [cytosol] + H+ [cytosol] + Xylose [cytosol] | several | - | RGI145_RS18920 | -
D-glucosamine transport via PEP:Pyr PTS | Phosphoenolpyruvate [cytosol] + GLUM [extracellular space] <-> Pyruvate [cytosol] + D-Glucosamine phosphate [cytosol] | several | - | RGI145_RS14690 and RGI145_RS02490 | -
D-fructose transport via PEP:Pyr PTS | Phosphoenolpyruvate [cytosol] + D-Fructose [extracellular space] <-> Pyruvate [cytosol] + D-fructose-1-phosphate [cytosol] | several | - | RGI145_RS14680 and RGI145_RS14690 and RGI145_RS02490 | -
mannitol transport via PEP:Pyr PTS | Phosphoenolpyruvate [cytosol] + D-Mannitol [extracellular space] <-> Pyruvate [cytosol] + D-mannitol-1-phosphate [cytosol] | several | - | RGI145_RS14690 and RGI145_RS02490 | -
maltose transport via PEP:Pyr PTS | Phosphoenolpyruvate [cytosol] + Maltose [extracellular space] <-> Pyruvate [cytosol] + maltose-6-phosphate [cytosol] | several | - | RGI145_RS14690 and RGI145_RS02490 | -
sucrose transport via PEP:Pyr PTS | Phosphoenolpyruvate [cytosol] + Sucrose [extracellular space] <-> Pyruvate [cytosol] + 6-Phosphosucrose [cytosol] | several | - | RGI145_RS14690 and RGI145_RS02490 | -
Galactitol transport via PEP:Pyr PTS | Phosphoenolpyruvate [cytosol] + Dulcose [extracellular space] <-> Pyruvate [cytosol] + Galactitol 1-phosphate [cytosol] | several | - | RGI145_RS14690 and RGI145_RS02490 | -
N-Acetyl-D-glucosamine transport via PEP:Pyr PTS | Phosphoenolpyruvate [cytosol] + N-Acetyl-D-glucosamine [extracellular space] <-> Pyruvate [cytosol] + N-Acetyl-D-glucosamine 6-phosphate [cytosol] | several | - | RGI145_RS14690 and RGI145_RS02490 | -
arbutin transport via PEP:Pyr PTS | Phosphoenolpyruvate [cytosol] + Ursin [extracellular space] <-> Pyruvate [cytosol] + Arbutin-6P [cytosol] | several | - | RGI145_RS14690 and RGI145_RS02490 | -
D-sorbitol transport via PEP:Pyr PTS | Phosphoenolpyruvate [cytosol] + Sorbitol [extracellular space] <-> Pyruvate [cytosol] + Sorbitol 6-phosphate [cytosol] | several | - | RGI145_RS14690 and RGI145_RS02490 | -
D-mannose transport via PEP:Pyr PTS | Phosphoenolpyruvate [cytosol] + D-Mannose [extracellular space] <-> Pyruvate [cytosol] + D-mannose-6-phosphate [cytosol] | several | - | RGI145_RS14690 and RGI145_RS02490 | -
D-glucose transport via PEP:Pyr PTS | D-Glucose [extracellular space] + Phosphoenolpyruvate [cytosol] <-> Pyruvate [cytosol] + D-glucose-6-phosphate [cytosol] | several | - | RGI145_RS14690 and RGI145_RS02490 | -
trehalose transport via PEP:Pyr PTS | Phosphoenolpyruvate [cytosol] + TRHL [extracellular space] <-> Pyruvate [cytosol] + Trehalose 6-phosphate [cytosol] | several | - | RGI145_RS14690 and RGI145_RS02490 | -
ATP phosphohydrolase (glycerol-3-phosphate-importing) | H2O [cytosol] + ATP [cytosol] + Glycerol-3-phosphate [extracellular space] -> ADP [cytosol] + Phosphate [cytosol] + H+ [cytosol] + Glycerol-3-phosphate [cytosol] | several | 3.6.3.20, 7.6.2.j | (RGI145_RS20350 and RGI145_RS08650) or (RGI145_RS08635 and RGI145_RS20365) or RGI145_RS08645 or (RGI145_RS08640 and RGI145_RS20355) | -
Na+/glutamate symport | L-Glutamate [extracellular space] + Na+ [extracellular space] <-> L-Glutamate [cytosol] + Na+ [cytosol] | several | - | RGI145_RS16905 | -
nonpolar-amino-acid-transporting ATPase | H2O [cytosol] + ATP [cytosol] + L-Leucine [extracellular space] -> ADP [cytosol] + Phosphate [cytosol] + H+ [cytosol] + L-Leucine [cytosol] | several | 3.6.3.22 | (RGI145_RS02110 and RGI145_RS04565 and RGI145_RS00260 and RGI145_RS18830 and RGI145_RS02230 and RGI145_RS21245 and RGI145_RS16495 and RGI145_RS15925) or (RGI145_RS15910 and RGI145_RS12415) or (RGI145_RS16510 and RGI145_RS21255 and RGI145_RS00250 and RGI145_RS04575) or (RGI145_RS16490 and RGI145_RS02100 and RGI145_RS21250 and RGI145_RS18825 and RGI145_RS04570 and RGI145_RS15920 and RGI145_RS02105 and RGI145_RS02235) or (RGI145_RS00855 and RGI145_RS21260 and RGI145_RS18820 and RGI145_RS00245 and RGI145_RS04580 and RGI145_RS02095 and RGI145_RS16505 and RGI145_RS15915) or (RGI145_RS02090 and RGI145_RS04555) | -
nonpolar-amino-acid-transporting ATPase | H2O [cytosol] + ATP [cytosol] + L-Methionine [extracellular space] -> ADP [cytosol] + Phosphate [cytosol] + L-Methionine [cytosol] + H+ [cytosol] | several | 3.6.3.22 | RGI145_RS19080 and RGI145_RS19085 and RGI145_RS19090 and RGI145_RS19075 | -
succinate transport via proton symport (2 H) | Succinate [extracellular space] + 2 H+ [extracellular space] <-> Succinate [cytosol] + 2 H+ [cytosol] | several | - | RGI145_RS11925 | -
ATP phosphohydrolase (polar-amino-acid-importing) | H2O [cytosol] + ATP [cytosol] + L-Histidine [extracellular space] -> ADP [cytosol] + Phosphate [cytosol] + H+ [cytosol] + L-Histidine [cytosol] | several | 3.6.3.21 | RGI145_RS05210 or RGI145_RS00110 or RGI145_RS00120 or RGI145_RS00115 | -
ethanesulfonate transport via ABC system | H2O [cytosol] + ATP [cytosol] + ethanesulfonate [extracellular space] -> ADP [cytosol] + Phosphate [cytosol] + H+ [cytosol] + ethanesulfonate [cytosol] | several | - | RGI145_RS20875 and RGI145_RS18570 and RGI145_RS14080 and RGI145_RS02905 and RGI145_RS20610 and RGI145_RS14060 and RGI145_RS20625 and RGI145_RS20620 and RGI145_RS14085 | -
ATP phosphohydrolase (taurine-importing) | H2O [cytosol] + ATP [cytosol] + Taurine [extracellular space] -> ADP [cytosol] + Phosphate [cytosol] + H+ [cytosol] + Taurine [cytosol] | several | 3.6.3.36, 3.A.1.17.- | (RGI145_RS20875 and RGI145_RS18570 and RGI145_RS14080 and RGI145_RS02905 and RGI145_RS20610 and RGI145_RS14060 and RGI145_RS20625 and RGI145_RS20620 and RGI145_RS14085) or (RGI145_RS14075 and RGI145_RS16010 and RGI145_RS20630 and RGI145_RS19040) or RGI145_RS16000 or RGI145_RS16005 | -
2-dehydro-3-deoxy-D-gluconate transport via proton symport, reversible | H+ [extracellular space] + 2-keto-3-deoxygluconate [extracellular space] <-> H+ [cytosol] + 2-keto-3-deoxygluconate [cytosol] | several | - | RGI145_RS16340 | -
spermidine transport via ABC system | H2O [cytosol] + ATP [cytosol] + Spermidine [extracellular space] -> ADP [cytosol] + Phosphate [cytosol] + H+ [cytosol] + Spermidine [cytosol] | several | 3.6.3.31 | RGI145_RS15560 and RGI145_RS11270 and RGI145_RS04890 and RGI145_RS15555 and RGI145_RS00930 and RGI145_RS04900 and RGI145_RS10140 and RGI145_RS21785 and RGI145_RS13640 and RGI145_RS13630 and RGI145_RS21775 and RGI145_RS11275 and RGI145_RS13625 and RGI145_RS21780 and RGI145_RS04910 and RGI145_RS11280 and RGI145_RS22145 and RGI145_RS00300 and RGI145_RS21790 and RGI145_RS13635 and RGI145_RS04905 and RGI145_RS15550 and RGI145_RS00920 | -
D-methionine transport via ABC system | H2O [cytosol] + ATP [cytosol] + D-Methionine [extracellular space] -> ADP [cytosol] + Phosphate [cytosol] + H+ [cytosol] + D-Methionine [cytosol] | several | 7.4.2.j | RGI145_RS19080 and RGI145_RS19085 and RGI145_RS19090 and RGI145_RS19075 | -
putrescine transport via ABC system | H2O [cytosol] + ATP [cytosol] + Putrescine [extracellular space] -> ADP [cytosol] + Phosphate [cytosol] + H+ [cytosol] + Putrescine [cytosol] | several | 3.6.3.31 | RGI145_RS11270 and RGI145_RS15560 and RGI145_RS04890 and RGI145_RS15555 and RGI145_RS00930 and RGI145_RS04900 and RGI145_RS10140 and RGI145_RS21785 and RGI145_RS13640 and RGI145_RS21775 and RGI145_RS13630 and RGI145_RS11275 and RGI145_RS13625 and RGI145_RS21780 and RGI145_RS04910 and RGI145_RS11280 and RGI145_RS22145 and RGI145_RS00300 and RGI145_RS21790 and RGI145_RS13635 and RGI145_RS04905 and RGI145_RS15550 and RGI145_RS00920 | -
D-glucuronate transport via proton symport, reversible | H+ [extracellular space] + Glucuronate [extracellular space] <-> H+ [cytosol] + Glucuronate [cytosol] | several | 2.A.1.14.- | RGI145_RS05110 and RGI145_RS03445 | -
L-arabinose transport via ABC system | H2O [cytosol] + ATP [cytosol] + L-Arabinose [extracellular space] -> ADP [cytosol] + Phosphate [cytosol] + H+ [cytosol] + L-Arabinose [cytosol] | several | - | RGI145_RS17725 or RGI145_RS17720 | -
ATP phosphohydrolase (disaccharide-importing) | H2O [cytosol] + ATP [cytosol] + Amylotriose [extracellular space] -> ADP [cytosol] + Phosphate [cytosol] + H+ [cytosol] + Amylotriose [cytosol] | several | 3.6.3.18 | RGI145_RS20640 and RGI145_RS20655 and RGI145_RS22405 and RGI145_RS20210 and RGI145_RS20645 and RGI145_RS20190 and RGI145_RS21130 and RGI145_RS15410 | -
D-galacturonate transport via proton symport, reversible | H+ [extracellular space] + D-Galacturonate [extracellular space] <-> H+ [cytosol] + D-Galacturonate [cytosol] | several | 2.A.1.14.- | RGI145_RS05110 and RGI145_RS03445 | -
Fumarate transport via proton symport (2 H) | 2 H+ [extracellular space] + Fumarate [extracellular space] <-> 2 H+ [cytosol] + Fumarate [cytosol] | several | - | RGI145_RS11925 | -
ATP phosphohydrolase (polar-amino-acid-importing) | H2O [cytosol] + ATP [cytosol] + L-Aspartate [extracellular space] -> ADP [cytosol] + Phosphate [cytosol] + L-Aspartate [cytosol] + H+ [cytosol] | several | 3.6.3.21 | RGI145_RS14270 and RGI145_RS15700 and RGI145_RS01555 and RGI145_RS22235 and RGI145_RS01550 and RGI145_RS14135 and RGI145_RS22245 and RGI145_RS22240 and RGI145_RS01560 and RGI145_RS23145 and RGI145_RS09430 | -
Aspartate transport via proton symport (2 H) | L-Aspartate [extracellular space] + 2 H+ [extracellular space] <-> L-Aspartate [cytosol] + 2 H+ [cytosol] | several | - | RGI145_RS11925 | -
Maltose-ABC transport | H2O [cytosol] + ATP [cytosol] + Maltose [extracellular space] -> ADP [cytosol] + Phosphate [cytosol] + H+ [cytosol] + Maltose [cytosol] | several | 3.6.3.18, 3.6.3.19, 3.A.1.1.- | (RGI145_RS20210 and RGI145_RS20655 and RGI145_RS21130 and RGI145_RS15410) or (RGI145_RS20640 and RGI145_RS20190 and RGI145_RS20645 and RGI145_RS22405) | -
ATP phosphohydrolase (polar-amino-acid-importing) | H2O [cytosol] + ATP [cytosol] + L-Glutamate [extracellular space] -> ADP [cytosol] + Phosphate [cytosol] + L-Glutamate [cytosol] + H+ [cytosol] | several | 3.6.3.21 | RGI145_RS14270 and RGI145_RS15700 and RGI145_RS22235 and RGI145_RS01550 and RGI145_RS14135 and RGI145_RS22240 and RGI145_RS22245 and RGI145_RS01560 and RGI145_RS23145 and RGI145_RS01555 and RGI145_RS09430 | -
Isethionate transport via ABC system | H2O [cytosol] + ATP [cytosol] + Isethionate [extracellular space] -> ADP [cytosol] + Phosphate [cytosol] + H+ [cytosol] + Isethionate [cytosol] | several | - | RGI145_RS20875 and RGI145_RS14080 and RGI145_RS18570 and RGI145_RS02905 and RGI145_RS20610 and RGI145_RS14060 and RGI145_RS20625 and RGI145_RS20620 and RGI145_RS14085 | -
butanesulfonate transport via ABC system | H2O [cytosol] + ATP [cytosol] + butanesulfonate [extracellular space] -> ADP [cytosol] + Phosphate [cytosol] + H+ [cytosol] + butanesulfonate [cytosol] | several | - | RGI145_RS20875 and RGI145_RS18570 and RGI145_RS14080 and RGI145_RS02905 and RGI145_RS20610 and RGI145_RS14060 and RGI145_RS20625 and RGI145_RS20620 and RGI145_RS14085 | -
Glycine betaine transport via ABC system | H2O [cytosol] + ATP [cytosol] + BET [extracellular space] -> ADP [cytosol] + Phosphate [cytosol] + H+ [cytosol] + BET [cytosol] | several | 3.A.1.12.- | (RGI145_RS05810 and RGI145_RS02775) or RGI145_RS02765 | -
D-galactarte transport via proton symport, reversible | H+ [extracellular space] + D-Mucic acid [extracellular space] <-> H+ [cytosol] + D-Mucic acid [cytosol] | several | 2.A.3.1.- | RGI145_RS00395 and RGI145_RS12245 and RGI145_RS16720 and RGI145_RS14210 | -
Malate transport via proton symport (2 H) | 2 H+ [extracellular space] + L-Malate [extracellular space] <-> 2 H+ [cytosol] + L-Malate [cytosol] | several | - | RGI145_RS11925 | -
nonpolar-amino-acid-transporting ATPase | H2O [cytosol] + ATP [cytosol] + L-Proline [extracellular space] -> ADP [cytosol] + Phosphate [cytosol] + H+ [cytosol] + L-Proline [cytosol] | several | 3.6.3.22 | (RGI145_RS05810 and RGI145_RS02775) or RGI145_RS02765 | -
manganese transport in via proton symport | Mn2+ [extracellular space] + H+ [extracellular space] -> Mn2+ [cytosol] + H+ [cytosol] | several | 2.A.55.-.- | RGI145_RS14100 | -
monosaccharide-transporting ATPase | H2O [cytosol] + ATP [cytosol] + D-Ribose [extracellular space] -> ADP [cytosol] + Phosphate [cytosol] + H+ [cytosol] + D-Ribose [cytosol] | several | 3.6.3.17 | RGI145_RS20535 and RGI145_RS18925 and RGI145_RS20525 and RGI145_RS18930 and RGI145_RS20520 and RGI145_RS20530 | -
sulfoacetate transport via ABC system | H2O [cytosol] + ATP [cytosol] + Sulfoacetate [extracellular space] -> ADP [cytosol] + Phosphate [cytosol] + H+ [cytosol] + Sulfoacetate [cytosol] | several | - | RGI145_RS20875 and RGI145_RS18570 and RGI145_RS14080 and RGI145_RS02905 and RGI145_RS20610 and RGI145_RS14060 and RGI145_RS20625 and RGI145_RS20620 and RGI145_RS14085 | -
maltohexaose transport via ABC system | H2O [cytosol] + ATP [cytosol] + Maltohexaose [extracellular space] -> ADP [cytosol] + Phosphate [cytosol] + H+ [cytosol] + Maltohexaose [cytosol] | several | - | RGI145_RS20645 or (RGI145_RS20640 and RGI145_RS20190 and RGI145_RS22405) or (RGI145_RS20210 and RGI145_RS20655 and RGI145_RS21130 and RGI145_RS15410) | -
nonpolar-amino-acid-transporting ATPase | H2O [cytosol] + ATP [cytosol] + L-Isoleucine [extracellular space] -> ADP [cytosol] + Phosphate [cytosol] + H+ [cytosol] + L-Isoleucine [cytosol] | several | 3.6.3.22 | (RGI145_RS02110 and RGI145_RS04565 and RGI145_RS00260 and RGI145_RS18830 and RGI145_RS02230 and RGI145_RS21245 and RGI145_RS16495 and RGI145_RS15925) or (RGI145_RS15910 and RGI145_RS12415) or (RGI145_RS16510 and RGI145_RS21255 and RGI145_RS00250 and RGI145_RS04575) or (RGI145_RS16490 and RGI145_RS02100 and RGI145_RS21250 and RGI145_RS18825 and RGI145_RS15920 and RGI145_RS04570 and RGI145_RS02105 and RGI145_RS02235) or (RGI145_RS00855 and RGI145_RS21260 and RGI145_RS18820 and RGI145_RS00245 and RGI145_RS04580 and RGI145_RS02095 and RGI145_RS16505 and RGI145_RS15915) | -
methanesulfonate transport via ABC system | H2O [cytosol] + ATP [cytosol] + methanesulfonate [extracellular space] -> ADP [cytosol] + Phosphate [cytosol] + H+ [cytosol] + methanesulfonate [cytosol] | several | - | RGI145_RS20875 and RGI145_RS14080 and RGI145_RS18570 and RGI145_RS02905 and RGI145_RS20610 and RGI145_RS14060 and RGI145_RS20625 and RGI145_RS20620 and RGI145_RS14085 | -
ATP phosphohydrolase (polar-amino-acid-importing) | H2O [cytosol] + ATP [cytosol] + L-Glutamine [extracellular space] -> ADP [cytosol] + Phosphate [cytosol] + L-Glutamine [cytosol] + H+ [cytosol] | several | 3.6.3.21, 7.4.2.1 | RGI145_RS17630 and RGI145_RS09245 | -
nonpolar-amino-acid-transporting ATPase | H2O [cytosol] + ATP [cytosol] + L-Valine [extracellular space] -> ADP [cytosol] + Phosphate [cytosol] + H+ [cytosol] + L-Valine [cytosol] | several | 3.6.3.22 | (RGI145_RS02110 and RGI145_RS04565 and RGI145_RS00260 and RGI145_RS18830 and RGI145_RS02230 and RGI145_RS21245 and RGI145_RS16495 and RGI145_RS15925) or (RGI145_RS15910 and RGI145_RS12415) or (RGI145_RS16510 and RGI145_RS21255 and RGI145_RS00250 and RGI145_RS04575) or (RGI145_RS16490 and RGI145_RS02100 and RGI145_RS21250 and RGI145_RS18825 and RGI145_RS04570 and RGI145_RS15920 and RGI145_RS02105 and RGI145_RS02235) or (RGI145_RS00855 and RGI145_RS18820 and RGI145_RS00245 and RGI145_RS04580 and RGI145_RS02095 and RGI145_RS15915 and RGI145_RS16505 and RGI145_RS21260) | -

Genes: RGI145_RS18920, RGI145_RS14690, RGI145_RS02490, RGI145_RS14680, RGI145_RS20350, RGI145_RS08650, RGI145_RS08635, RGI145_RS20365, RGI145_RS08645, RGI145_RS08640, RGI145_RS20355, RGI145_RS16905, RGI145_RS02110, RGI145_RS04565, RGI145_RS00260, RGI145_RS18830, RGI145_RS02230, RGI145_RS21245, RGI145_RS16495, RGI145_RS15925, RGI145_RS15910, RGI145_RS12415, RGI145_RS16510, RGI145_RS21255, RGI145_RS00250, RGI145_RS04575, RGI145_RS16490, RGI145_RS02100, RGI145_RS21250, RGI145_RS18825, RGI145_RS04570, RGI145_RS15920, RGI145_RS02105, RGI145_RS02235, RGI145_RS00855, RGI145_RS21260, RGI145_RS18820, RGI145_RS00245, RGI145_RS04580, RGI145_RS02095, RGI145_RS16505, RGI145_RS15915, RGI145_RS02090, RGI145_RS04555, RGI145_RS19080, RGI145_RS19085, RGI145_RS19090, RGI145_RS19075, RGI145_RS11925, RGI145_RS05210, RGI145_RS00110, RGI145_RS00120, RGI145_RS00115, RGI145_RS20875, RGI145_RS18570, RGI145_RS14080, RGI145_RS02905, RGI145_RS20610, RGI145_RS14060, RGI145_RS20625, RGI145_RS20620, RGI145_RS14085, RGI145_RS14075, RGI145_RS16010, RGI145_RS20630, RGI145_RS19040, RGI145_RS16000, RGI145_RS16005, RGI145_RS16340, RGI145_RS15560, RGI145_RS11270, RGI145_RS04890, RGI145_RS15555, RGI145_RS00930, RGI145_RS04900, RGI145_RS10140, RGI145_RS21785, RGI145_RS13640, RGI145_RS13630, RGI145_RS21775, RGI145_RS11275, RGI145_RS13625, RGI145_RS21780, RGI145_RS04910, RGI145_RS11280, RGI145_RS22145, RGI145_RS00300, RGI145_RS21790, RGI145_RS13635, RGI145_RS04905, RGI145_RS15550, RGI145_RS00920, RGI145_RS05110, RGI145_RS03445, RGI145_RS17725, RGI145_RS17720, RGI145_RS20640, RGI145_RS20655, RGI145_RS22405, RGI145_RS20210, RGI145_RS20645, RGI145_RS20190, RGI145_RS21130, RGI145_RS15410, RGI145_RS14270, RGI145_RS15700, RGI145_RS01555, RGI145_RS22235, RGI145_RS01550, RGI145_RS14135, RGI145_RS22245, RGI145_RS22240, RGI145_RS01560, RGI145_RS23145, RGI145_RS09430, RGI145_RS05810, RGI145_RS02775, RGI145_RS02765, RGI145_RS00395, RGI145_RS12245, RGI145_RS16720, RGI145_RS14210, RGI145_RS14100, RGI145_RS20535, RGI145_RS18925, RGI145_RS20525, RGI145_RS18930, RGI145_RS20520, RGI145_RS20530, RGI145_RS17630, RGI145_RS09245

Subsystem: Transport, Inner Membrane